One subsystem of SRR9220367.asm1 (Gibbons-Lab/2021_microbiome_course_data), a genome-scale metabolic model of an organism or community that the file does not name: 4 reactions and 1 gene.
The model file names no subsystems; reactions are grouped by the subsystem or pathway that their identifiers have in BiGG, VMH, KEGG or MetaCyc, so a group may be only a fragment of its pathway.

1. Acetolactate synthase, EC 2.2.1.6
   H+ + Pyruvate + Thiamine diphosphate => CO2 + Hydroxy ethyl Thiamin diphosphate  (cytosol)
   MetaNetX MNXR95272

2. FADH2 dehydrogenase (menaquinone 7 as acceptor)
   FADH2 + Menaquinone 7 => FAD + Menaquinol 7  (cytosol)

3. Glyceraldehyde-3-phosphate dehydrogenase
   Glyceraldehyde 3-phosphate + NAD+ + Phosphate => 3-Phospho-D-glyceroyl phosphate + NADH + H+  (cytosol)
   Genes: k141_17_107

4. D-ribulokinase (reversible)
   ATP + D-Ribulose => ADP + D-Ribulose 5-phosphate + H+  (cytosol)

Subsystem: Energy Production and Conversion